Cardiolipin Biosynthesis CL(10:0/a-13:0/i-21:0/24:0) (SMP0179579, PW181271)

Organism: Homo sapiens
Category: Metabolic

Summary:
Cardiolipin (CL) is an important component of the inner mitochondrial membrane where it constitutes about 20% of the total lipid composition. It is essential for the optimal function of numerous enzymes that are involved in mitochondrial energy metabolism (Wikipedia). Cardiolipin biosynthesis occurs mainly in the mitochondria, but there also exists an alternative synthesis route for CDP-diacylglycerol that takes place in the endoplasmic reticulum. This second route may supplement this pathway. All membrane-localized enzymes are coloured dark green in the image. First, dihydroxyacetone phosphate (or glycerone phosphate) from glycolysis is used by the cytosolic enzyme glycerol-3-phosphate dehydrogenase [NAD(+)] to synthesize sn-glycerol 3-phosphate. Second, the mitochondrial outer membrane enzyme glycerol-3-phosphate acyltransferase esterifies an acyl-group to the sn-1 position of sn-glycerol 3-phosphate to form 1-acyl-sn-glycerol 3-phosphate (lysophosphatidic acid or LPA). Third, the enzyme 1-acyl-sn-glycerol-3-phosphate acyltransferase converts LPA into phosphatidic acid (PA or 1,2-diacyl-sn-glycerol 3-phosphate) by esterifying an acyl-group to the sn-2 position of the glycerol backbone. PA is then transferred to the inner mitochondrial membrane to continue cardiolipin synthesis. Fourth, magnesium-dependent phosphatidate cytidylyltransferase catalyzes the conversion of PA into CDP-diacylglycerol. Fifth, CDP-diacylglycerol--glycerol-3-phosphate 3-phosphatidyltransferase synthesizes phosphatidylglycerophosphate (PGP). Sixth, phosphatidylglycerophosphatase and protein-tyrosine phosphatase dephosphorylates PGP to form phosphatidylglycerol (PG). Last, cardiolipin synthase catalyzes the synthesis of cardiolipin by transferring a phosphatidyl group from a second CDP-diacylglycerol to PG. It requires a divalent metal cation cofactor.

Proteins:
Glycerol-3-phosphate dehydrogenase [NAD(+)], cytoplasmic (GPD1, P21695); 1-Acyl-sn-glycerol-3-phosphate acyltransferase epsilon (AGPAT5, Q9NUQ2); Phosphatidate cytidylyltransferase 2 (CDS2, O95674); CDP-diacylglycerol--glycerol-3-phosphate 3-phosphatidyltransferase, mitochondrial (PGS1, Q32NB8); Phosphatidylglycerophosphatase and protein-tyrosine phosphatase 1 (PTPMT1, Q8WUK0); Glycerol-3-phosphate acyltransferase

Genes in the diagram:
GPAM

Metabolites:
Anteisotridecanoyl-CoA; Coenzyme A; Cytidine monophosphate; Cytidine triphosphate; Decanoyl-CoA; Dihydroxyacetone phosphate; Glycerol 3-phosphate; Hydrogen Ion; LysoPA(10:0/0:0); NAD; NADH; PA(10:0/a-13:0); PG(16:0/16:0); Phosphate; Pyrophosphate; Water

Reactions among these elements:
1. Dihydroxyacetone phosphate + NADH => Glycerol 3-phosphate + NAD; enzyme: Glycerol-3-phosphate dehydrogenase [NAD(+)], cytoplasmic (GPD1)
2. Decanoyl-CoA + Glycerol 3-phosphate => Coenzyme A + LysoPA(10:0/0:0); enzyme: Glycerol-3-phosphate acyltransferase (GPAM), glycerol-3-phosphate acyltransferase
3. LysoPA(10:0/0:0) + Anteisotridecanoyl-CoA => Coenzyme A + PA(10:0/a-13:0); enzyme: 1-Acyl-sn-glycerol-3-phosphate acyltransferase epsilon

References:
PMID 16678169, PMID 21173190, PMID 22409430, PMID 16460752, PMID 24549054, PMID 7772607, PMID 14702039, PMID 17974005